# Cardiolipin Biosynthesis CL(16:0/22:5(7Z,10Z,13Z,16Z,19Z)/22:6(4Z,7Z,10Z,13Z,16Z,19Z)/22:5(4Z,7Z,10Z,13Z,16Z)) (SMP0027448, PW028325)

Organism: Homo sapiens
Category: Metabolic

## Summary
Cardiolipin (CL) is an important component of the inner mitochondrial membrane where it constitutes about 20% of the total lipid composition. It is essential for the optimal function of numerous enzymes that are involved in mitochondrial energy metabolism. (Wikipedia) Cardiolipin biosynthesis occurs mainly in the mitochondria, but there also exists an alternative synthesis route for CDP-diacylglycerol that takes place in the endoplasmic reticulum. This second route may supplement this pathway. All membrane-localized enzymes are coloured dark green in the image. First, dihydroxyacetone phosphate (or glycerone phosphate) from glycolysis is used by the cytosolic enzyme glycerol-3-phosphate dehydrogenase [NAD(+)] to synthesize sn-glycerol 3-phosphate. Second, the mitochondrial outer membrane enzyme glycerol-3-phosphate acyltransferase esterifies an acyl-group to the sn-1 position of sn-glycerol 3-phosphate to form 1-acyl-sn-glycerol 3-phosphate (lysophosphatidic acid or LPA). Third, the enzyme 1-acyl-sn-glycerol-3-phosphate acyltransferase converts LPA into phosphatidic acid (PA or 1,2-diacyl-sn-glycerol 3-phosphate) by esterifying an acyl-group to the sn-2 position of the glycerol backbone. PA is then transferred to the inner mitochondrial membrane to continue cardiolipin synthesis. Fourth, magnesium-dependent phosphatidate cytidylyltransferase catalyzes the conversion of PA into CDP-diacylglycerol. Fifth, CDP-diacylglycerol--glycerol-3-phosphate 3-phosphatidyltransferase synthesizes phosphatidylglycerophosphate (PGP). Sixth, phosphatidylglycerophosphatase and protein-tyrosine phosphatase dephosphorylates PGP to form phosphatidylglycerol (PG). Last, cardiolipin synthase catalyzes the synthesis of cardiolipin by transferring a phosphatidyl group from a second CDP-diacylglycerol to PG. It requires a divalent metal cation cofactor.

## Proteins
Phosphatidate cytidylyltransferase 2 (CDS2, O95674); Cardiolipin synthase (CRLS1, Q9UJA2); CDP-diacylglycerol--glycerol-3-phosphate 3-phosphatidyltransferase, mitochondrial (PGS1, Q32NB8); Glycerol-3-phosphate acyltransferase 1, mitochondrial (GPAM, Q9HCL2); Glycerol-3-phosphate dehydrogenase [NAD(+)], cytoplasmic (GPD1, P21695); Phosphatidylglycerophosphatase and protein-tyrosine phosphatase 1 (PTPMT1, Q8WUK0); 1-acyl-sn-glycerol-3-phosphate acyltransferase epsilon (AGPAT5, Q9NUQ2)

## Metabolites
CDP-DG(16:0/22:5(7Z,10Z,13Z,16Z,19Z)); CDP-DG(22:6(4Z,7Z,10Z,13Z,16Z,19Z)/22:5(4Z,7Z,10Z,13Z,16Z)); CL(16:0/22:5(7Z,10Z,13Z,16Z,19Z)/22:6(4Z,7Z,10Z,13Z,16Z,19Z)/22:5(4Z,7Z,10Z,13Z,16Z)); Clupanodonoyl-CoA; Coenzyme A; Cytidine monophosphate; Cytidine triphosphate; Dihydroxyacetone phosphate; Glycerol 3-phosphate; Hydrogen Ion; LPA(16:0/0:0); NAD; NADH; PA(16:0/22:5(7Z,10Z,13Z,16Z,19Z)); PG(16:0/22:5(7Z,10Z,13Z,16Z,19Z)); PGP(16:0/22:5(7Z,10Z,13Z,16Z,19Z)); Palmityl-CoA; Phosphate; Pyrophosphate; Water

## Reactions and transport
1. NADH + Dihydroxyacetone phosphate + Hydrogen Ion => NAD + Glycerol 3-phosphate; catalyst: Glycerol-3-phosphate dehydrogenase [NAD(+)], cytoplasmic (GPD1)
2. Palmityl-CoA + Glycerol 3-phosphate => Coenzyme A + LPA(16:0/0:0); catalyst: Glycerol-3-phosphate acyltransferase 1, mitochondrial (GPAM)
3. Clupanodonoyl-CoA + LPA(16:0/0:0) => Coenzyme A + PA(16:0/22:5(7Z,10Z,13Z,16Z,19Z)); catalyst: 1-acyl-sn-glycerol-3-phosphate acyltransferase epsilon (AGPAT5)
4. PA(16:0/22:5(7Z,10Z,13Z,16Z,19Z)) + Cytidine triphosphate => CDP-DG(16:0/22:5(7Z,10Z,13Z,16Z,19Z)) + Pyrophosphate; catalyst: Phosphatidate cytidylyltransferase 2 (CDS2); EC 2.7.7.41
5. CDP-DG(16:0/22:5(7Z,10Z,13Z,16Z,19Z)) + Glycerol 3-phosphate => Cytidine monophosphate + PGP(16:0/22:5(7Z,10Z,13Z,16Z,19Z)); catalyst: CDP-diacylglycerol--glycerol-3-phosphate 3-phosphatidyltransferase, mitochondrial (PGS1); EC 2.7.8.5
6. Water + PGP(16:0/22:5(7Z,10Z,13Z,16Z,19Z)) => PG(16:0/22:5(7Z,10Z,13Z,16Z,19Z)) + Phosphate; catalyst: Phosphatidylglycerophosphatase and protein-tyrosine phosphatase 1 (PTPMT1)
7. PG(16:0/22:5(7Z,10Z,13Z,16Z,19Z)) + CDP-DG(22:6(4Z,7Z,10Z,13Z,16Z,19Z)/22:5(4Z,7Z,10Z,13Z,16Z)) => Cytidine monophosphate + CL(16:0/22:5(7Z,10Z,13Z,16Z,19Z)/22:6(4Z,7Z,10Z,13Z,16Z,19Z)/22:5(4Z,7Z,10Z,13Z,16Z)); catalyst: Cardiolipin synthase (CRLS1)

## Linked pathways
Glycolysis via Dihydroxyacetone phosphate

## References
PMID 16678169, PMID 21173190, PMID 22409430, PMID 18238778, PMID 16460752, PMID 24549054, PMID 7772607, PMID 14702039, PMID 17974005